# Cardiolipin Biosynthesis CL(a-13:0/i-21:0/18:2(9Z,11Z)/i-18:0)[rac] (SMP0481192)

Organism: Homo sapiens
Category: Metabolite Pathway / Metabolic

## Reactions among these elements
1. Dihydroxyacetone phosphate + NADH => Glycerol 3-phosphate + NAD; enzyme: Glycerol-3-phosphate dehydrogenase [NAD(+)], cytoplasmic (GPD1)
2. Anteisotridecanoyl-CoA + Glycerol 3-phosphate => Coenzyme A + LysoPA(a-13:0/0:0); enzyme: Glycerol-3-phosphate acyltransferase (GPAM)
3. LysoPA(a-13:0/0:0) + Isoheneicosanoyl-CoA => PA(a-13:0/i-21:0) + Coenzyme A; enzyme: 1-Acyl-sn-glycerol-3-phosphate acyltransferase epsilon (AGPAT5)
4. Cytidine triphosphate + PA(a-13:0/i-21:0) => Pyrophosphate + CDP-DG(a-13:0/i-21:0); enzyme: Phosphatidate cytidylyltransferase 2 (CDS2)
5. CDP-DG(a-13:0/i-21:0) + Glycerol 3-phosphate => PGP(a-13:0/i-21:0) + Cytidine monophosphate; enzyme: CDP-diacylglycerol--glycerol-3-phosphate 3-phosphatidyltransferase, mitochondrial (PGS1)

## Proteins
Glycerol-3-phosphate dehydrogenase [NAD(+)], cytoplasmic (GPD1, P21695); 1-Acyl-sn-glycerol-3-phosphate acyltransferase epsilon (AGPAT5, Q9NUQ2); Phosphatidate cytidylyltransferase 2 (CDS2, O95674); CDP-diacylglycerol--glycerol-3-phosphate 3-phosphatidyltransferase, mitochondrial (PGS1, Q32NB8); Phosphatidylglycerophosphatase and protein-tyrosine phosphatase 1 (PTPMT1, Q8WUK0); Cardiolipin synthase (CRLS1, Q9UJA2); Glycerol-3-phosphate acyltransferase

## Genes in the diagram
GPAM

## Metabolites
Anteisotridecanoyl-CoA; CDP-DG(18:2(9Z,11Z)/i-18:0); CDP-DG(a-13:0/i-21:0); Coenzyme A; Cytidine monophosphate; Cytidine triphosphate; Dihydroxyacetone phosphate; Glycerol 3-phosphate; Hydrogen Ion; Isoheneicosanoyl-CoA; LysoPA(a-13:0/0:0); NAD; NADH; PA(a-13:0/i-21:0); PG(16:0/16:0); PGP(a-13:0/i-21:0); Phosphate; Pyrophosphate; Water

## Description
Cardiolipin (CL) is an important component of the inner mitochondrial membrane where it constitutes about 20% of the total lipid composition. It is essential for the optimal function of numerous enzymes that are involved in mitochondrial energy metabolism (Wikipedia). Cardiolipin biosynthesis occurs mainly in the mitochondria, but there also exists an alternative synthesis route for CDP-diacylglycerol that takes place in the endoplasmic reticulum. This second route may supplement this pathway. All membrane-localized enzymes are coloured dark green in the image. First, dihydroxyacetone phosphate (or glycerone phosphate) from glycolysis is used by the cytosolic enzyme glycerol-3-phosphate dehydrogenase [NAD(+)] to synthesize sn-glycerol 3-phosphate. Second, the mitochondrial outer membrane enzyme glycerol-3-phosphate acyltransferase esterifies an acyl-group to the sn-1 position of sn-glycerol 3-phosphate to form 1-acyl-sn-glycerol 3-phosphate (lysophosphatidic acid or LPA). Third, the enzyme 1-acyl-sn-glycerol-3-phosphate acyltransferase converts LPA into phosphatidic acid (PA or 1,2-diacyl-sn-glycerol 3-phosphate) by esterifying an acyl-group to the sn-2 position of the glycerol backbone. PA is then transferred to the inner mitochondrial membrane to continue cardiolipin synthesis. Fourth, magnesium-dependent phosphatidate cytidylyltransferase catalyzes the conversion of PA into CDP-diacylglycerol. Fifth, CDP-diacylglycerol--glycerol-3-phosphate 3-phosphatidyltransferase synthesizes phosphatidylglycerophosphate (PGP). Sixth, phosphatidylglycerophosphatase and protein-tyrosine phosphatase dephosphorylates PGP to form phosphatidylglycerol (PG). Last, cardiolipin synthase catalyzes the synthesis of cardiolipin by transferring a phosphatidyl group from a second CDP-diacylglycerol to PG. It requires a divalent metal cation cofactor.

## References
PMID 16678169, PMID 21173190, PMID 22409430, PMID 16460752, PMID 18238778, PMID 24549054, PMID 7772607, PMID 14702039, PMID 17974005